Mannan Metabolism in an organism or community that the file does not name
Subsystem of NT5002 (franciscozorrilla/melanie_screen_GEMs), a genome-scale metabolic model of an organism or community that the file does not name. It holds 9 reactions and 3 genes.
The model file names no subsystems; reactions are grouped by the subsystem or pathway that their identifiers have in BiGG, VMH, KEGG or MetaCyc, so a group may be only a fragment of its pathway.

reaction | equation | compartment | EC | gene rule | PMID
GALMAN600a_e: Hydrolysis of galactomannan (extracellular) | 149 H2O + Galactomannan (n=600 repeat units mannose, alpha-1,4 man) => 150 Galactomannan(n=4 repeat units mannose, alpha-1,4 man) | extracellular space | - | NZ_CP072255_1_2982 | -
GALMAN600b_e: Hydrolysis of galactomannan (extracellular) | 99 H2O + Galactomannan (n=600 repeat units mannose, alpha-1,4 man) => 100 Galactomannan(n=6 repeat units mannose, alpha-1,4 man) | extracellular space | - | NZ_CP072255_1_2982 | -
GALMAN600c_e: Hydrolysis of galactomannan (extracellular) | 124 H2O + Galactomannan (n=600 repeat units mannose, alpha-1,4 man) => 75 Galactomannan(n=4 repeat units mannose, alpha-1,4 man) + 50 Galactomannan(n=6 repeat units mannose, alpha-1,4 man) | extracellular space | - | NZ_CP072255_1_2982 | -
GLCMAN600a_e: Hydrolysis of glucomannan (extracellular) | 149 H2O + Glucomannan (n=600 repeat units, glc beta-1,4 man) => 150 Glucomannan (n=4 repeat units, glc beta-1,4 man) | extracellular space | - | NZ_CP072255_1_2879 and NZ_CP072255_1_2982 | -
GLCMAN600b_e: Hydrolysis of glucomannan (extracellular) | 99 H2O + Glucomannan (n=600 repeat units, glc beta-1,4 man) => 100 Glucomannan (n=6 repeat units, glc beta-1,4 man) | extracellular space | - | NZ_CP072255_1_2879 and NZ_CP072255_1_2982 | -
GLCMAN600c_e: Hydrolysis of glucomannan (extracellular) | 124 H2O + Glucomannan (n=600 repeat units, glc beta-1,4 man) => 75 Glucomannan (n=4 repeat units, glc beta-1,4 man) + 50 Glucomannan (n=6 repeat units, glc beta-1,4 man) | extracellular space | - | NZ_CP072255_1_2879 and NZ_CP072255_1_2982 | -
MANA3: Mannase | H2O + Mannotetraose => D-Mannose + Mannotriose (beta-1,4) | cytosol | - | NZ_CP072255_1_2233 | -
MANA2: Mannase | H2O + Mannotriose (beta-1,4) => D-Mannose + Mannobiose (beta-1,4) | cytosol | - | NZ_CP072255_1_2233 | -
MANA1: Mannase | H2O + Mannobiose (beta-1,4) => 2 D-Mannose | cytosol | - | NZ_CP072255_1_2233 | -

Genes: NZ_CP072255_1_2982, NZ_CP072255_1_2879, NZ_CP072255_1_2233